Bacterial chemotaxis - Xanthomonas citri pv. citri MN11
KEGG pathway xcr02030
Organism: Xanthomonas citri pv. citri MN11 (Prokaryotes > Bacteria > other Gammaproteobacteria > Xanthomonas)
Genes are placed on KEGG's reference pathway by orthology. The organism may not use every step.
Class: Cellular Processes > Cell motility

## Interactions and regulation (reference wiring, genes placed by orthology)
- Key: -> activation, -| inhibition, => induced expression, =| repressed expression, --- binding, -+- dissociation, ..> indirect effect, -/- lost interaction, ... state change.
- J163_02075 [cheA]/J163_03031 [cheA]/J163_02047 [cheA] -> J163_02077 [cheY]/J163_02048 [cheY]/J163_03436 [cheY]; J163_03036 [cheB] group (J163_03036 [cheB], J163_01418 [cheB], J163_02032 [cheB], J163_03882 [cheBR]); J163_02132 [cheV] (phosphorylation)
- J163_03036 [cheB] group -> J163_02038 [mcp] group (J163_02038 [mcp], J163_00730 [mcp], J163_03920 [mcp], J163_02041 [mcp], J163_01807 [mcp], J163_02039 [mcp], J163_03288 [mcp], J163_03609 [mcp], J163_02141 [mcp], J163_03032 [mcp], J163_02313 [mcp], J163_03373 [mcp], J163_02608 [mcp], J163_01888 [mcp], J163_02036 [mcp], J163_02043 [mcp], J163_02044 [mcp], J163_02035 [mcp], J163_02046 [mcp], J163_02037 [mcp], J163_02040 [mcp]) (demethylation, inhibition)
- J163_02038 [mcp] group -> the complex of J163_03033 [cheW]/J163_02607 [cheW]/J163_02050 [cheW] + J163_02075 [cheA]/J163_03031 [cheA]/J163_02047 [cheA]
- J163_02077 [cheY]/J163_02048 [cheY]/J163_03436 [cheY] ..> the complex of J163_02091 [fliN] + J163_02092 [fliM] + J163_02098 [fliG]
- the complex of J163_02091 [fliN] + J163_02092 [fliM] + J163_02098 [fliG] ..> the complex of J163_03850 [motA]/J163_02053 [motA] + J163_03851 [motB]/J163_02052 [motB]
- J163_02033 [cheD] -> J163_02038 [mcp] group
- J163_03035 [cheR] group (J163_03035 [cheR], J163_01419 [cheR], J163_02034 [cheR], J163_03882 [cheBR]) -> J163_02038 [mcp] group (methylation, inhibition)
- J163_02076 [cheZ] -| J163_02077 [cheY]/J163_02048 [cheY]/J163_03436 [cheY] (dephosphorylation)
- J163_02091 [fliN] -| J163_02077 [cheY]/J163_02048 [cheY]/J163_03436 [cheY] (dephosphorylation)

## Genes
- J163_02038: Methyl-accepting chemotaxis protein [K03406]
- J163_00730: methyl-accepting chemotaxis sensory transducer with Cache sensor [K03406]
- J163_03920: Methyl-accepting chemotaxis protein [K03406]
- J163_02041: Methyl-accepting chemotaxis protein [K03406]
- J163_01807: Methyl-accepting chemotaxis protein [K03406]
- J163_02039: Methyl-accepting chemotaxis protein [K03406]
- J163_03288: Methyl-accepting chemotaxis protein [K03406]
- J163_03609: Methyl-accepting chemotaxis protein [K03406]
- J163_02141: Methyl-accepting chemotaxis protein [K03406]
- J163_03032: Methyl-accepting chemotaxis protein [K03406]
- J163_02313: HAMP domain protein [K03406]
- J163_03373: Methyl-accepting chemotaxis protein [K03406]
- J163_02608: Methyl-accepting chemotaxis protein [K03406]
- J163_01888: methyl-accepting chemotaxis sensory transducer with Pas/Pac sensor [K03406]
- J163_02036: Methyl-accepting chemotaxis protein [K03406]
- J163_02043: methyl-accepting chemotaxis sensory transducer with Cache sensor [K03406]
- J163_02044: methyl-accepting chemotaxis sensory transducer with Cache sensor [K03406]
- J163_02035: Methyl-accepting chemotaxis protein [K03406]
- J163_02046: Methyl-accepting chemotaxis protein [K03406]
- J163_02037: Methyl-accepting chemotaxis protein [K03406]
- J163_02040: Methyl-accepting chemotaxis protein [K03406]
- J163_02075: Chemotaxis protein histidine kinase [K03407; EC 2.7.13.3]
- J163_03031: Chemotaxis protein histidine kinase [K03407; EC 2.7.13.3]
- J163_02047: Chemotaxis protein histidine kinase [K03407; EC 2.7.13.3]
- J163_03033: Chemotaxis signal transduction protein [K03408]
- J163_02607: Chemotaxis signal transduction protein [K03408]
- J163_02050: Chemotaxis signal transduction protein [K03408]
- J163_02077: Response regulator containing CheY-like receiver, AAA-type ATPase, and DNA-binding domains [K03413]
- J163_02048: Response regulators consisting of a CheY-like receiver domain and a winged-helix DNA-binding domain [K03413]
- J163_03436: Response regulator containing CheY-like receiver, AAA-type ATPase, and DNA-binding domains [K03413]
- J163_02076: Chemotaxis protein [K03414]
- J163_03036: Chemotaxis response regulator containing a CheY-like receiver domain and a methylesterase domain [K03412; EC 3.1.1.61, 3.5.1.44]
- J163_01418: Chemotaxis response regulator containing a CheY-like receiver domain and a methylesterase domain [K03412; EC 3.1.1.61, 3.5.1.44]
- J163_02032: Chemotaxis response regulator containing a CheY-like receiver domain and a methylesterase domain [K03412; EC 3.1.1.61, 3.5.1.44]
- J163_03882: Methylase of chemotaxis methyl-accepting protein [K13924; EC 2.1.1.80, 3.1.1.61]
- J163_02132: Chemotaxis signal transduction protein [K03415]
- J163_02033: Chemotaxis protein [K03411; EC 3.5.1.44]
- J163_03035: Methylase of chemotaxis methyl-accepting protein [K00575; EC 2.1.1.80]
- J163_01419: Methylase of chemotaxis methyl-accepting protein [K00575; EC 2.1.1.80]
- J163_02034: Methylase of chemotaxis methyl-accepting protein [K00575; EC 2.1.1.80]
- J163_02098: flagellar motor switch protein FliG [K02410]
- J163_02092: flagellar motor switch protein FliM [K02416]
- J163_02091: flagellar motor switch protein FliN [K02417]
- J163_03850: flagellar motor stator protein MotA [K02556]
- J163_02053: Flagellar motor component [K02556]
- J163_03851: Flagellar motor protein [K02557]
- J163_02052: Flagellar motor protein [K02557]
